# Fructose and mannose metabolism - Nonlabens sp. MIC269
KEGG pathway nom00051
Organism: Nonlabens sp. MIC269 (Prokaryotes > Bacteria > Bacteroidota > Nonlabens)
Projected from a reference pathway through KEGG orthologs, so not all of it need apply to this organism.
Class: Metabolism > Carbohydrate metabolism

GDP-Man biosynthesis, Fru-6P => GDP-Man (module M01000, complete in this genome):
1. D-Fructose 6-phosphate <=> D-Mannose 6-phosphate. D-Mannose 6-phosphate <=> D-Fructose 6-phosphate (R00772, EC 5.3.1.8). Catalysed by mannose-6-phosphate isomerase: AAT17_09670.
2. D-Mannose 6-phosphate <=> D-Mannose 1-phosphate (R01818, EC 5.4.2.8). Catalysed by phosphomannomutase: AAT17_01395.
3. D-Mannose 1-phosphate => GDP-mannose. GTP + D-Mannose 1-phosphate <=> Diphosphate + GDP-mannose (R00885, EC 2.7.7.13). Catalysed by mannose-1-phosphate guanylyltransferase: AAT17_11870.

Further reactions:
D-Fructose => D-Fructose 6-phosphate. ATP + D-Fructose <=> ADP + D-Fructose 6-phosphate (R00760, EC 2.7.1.4). Catalysed by fructokinase: AAT17_08855.
D-Fructose 6-phosphate => D-Fructose 1,6-bisphosphate. ATP + D-Fructose 6-phosphate <=> ADP + D-Fructose 1,6-bisphosphate (R00756, EC 2.7.1.11). Catalysed by 6-phosphofructokinase 1: AAT17_11150.
D-Fructose 1,6-bisphosphate => D-Fructose 6-phosphate. D-Fructose 1,6-bisphosphate + H2O <=> D-Fructose 6-phosphate + Orthophosphate (R00762, EC 3.1.3.11). Catalysed by fructose-1,6-bisphosphatase I: AAT17_06135.
D-Fructose 1,6-bisphosphate <=> D-Glyceraldehyde 3-phosphate. D-Fructose 1,6-bisphosphate <=> Glycerone phosphate + D-Glyceraldehyde 3-phosphate (R01068, EC 4.1.2.13). Catalysed by fructose-bisphosphate aldolase, class II: AAT17_05305.
D-Glyceraldehyde 3-phosphate <=> Glycerone phosphate (R01015, EC 5.3.1.1). Catalysed by triosephosphate isomerase (TIM): AAT17_03835.
D-Fructose 1-phosphate <=> Glycerone phosphate + D-Glyceraldehyde (R02568, EC 4.1.2.13). Catalysed by fructose-bisphosphate aldolase, class II: AAT17_05305.
D-Allose 6-phosphate <=> D-Allulose 6-phosphate (R09030, EC 5.3.1.6). Catalysed by ribose 5-phosphate isomerase B: AAT17_07470.

Modules complete in this genome:
GDP-Man biosynthesis, Fru-6P => GDP-Man (M01000)
